One subsystem of AGORA 1.03 Gemella morbillorum M424, a genome-scale metabolic model of Gemella morbillorum M424: 5 reactions and 3 genes.

1. 2-dehydro-3-deoxy-6-phosphogalactonate aldolase, EC 4.1.2.21, 4.1.2.55
   2-Dehydro-3-deoxy-D-galactonate 6-phosphate <-> Glyceraldehyde 3-phosphate + pyruvate  (cytosol)
   Genes: g.2334.peg.1387

2. Galactokinase
   ATP + D-Galactose -> ADP + (2R,3R,4S,5R,6R)-3,4,5-trihydroxy-6-(hydroxymethyl)oxan-2-yl phosphate + H+  (cytosol)

3. UDPglucose-Hexose-1-Phosphate Uridylyltransferase, EC 2.7.7.12
   (2R,3R,4S,5R,6R)-3,4,5-trihydroxy-6-(hydroxymethyl)oxan-2-yl phosphate + UDPglucose <-> D-Glucose 1-phosphate + UDP-D-galactose(2-)  (cytosol)

4. UTP-Glucose-1-Phosphate Uridylyltransferase
   D-Glucose 1-phosphate + H+ + UTP <-> Diphosphate + UDPglucose  (cytosol)
   Genes: g.2334.peg.27

5. UDPglucose 4-Epimerase, EC 5.1.3.2
   UDPglucose <-> UDP-D-galactose(2-)  (cytosol)
   Genes: g.2334.peg.268

Subsystem: Galactose metabolism